A KEGG organism pathway
Organism: Roseovarius phycicola (Prokaryotes > Bacteria > Alphaproteobacteria > Roseovarius)
Genes are placed on KEGG's reference pathway by orthology. The organism may not use every step.
Only part of this genome's gene assignments is listed here.

## Reaction sequence 1
Step 1: Acetyl-[acyl-carrier protein] + Malonyl-[acyl-carrier protein] => Acetoacetyl-[acp]. Acetyl-[acyl-carrier protein] + Malonyl-[acyl-carrier protein] <=> Acetoacetyl-[acp] + CO2 + Acyl-carrier protein (R04355, EC 2.3.1.179, 2.3.1.41). Catalysed by 3-oxoacyl-[acyl-carrier-protein] synthase I: fabB (RZ517_13215); 3-oxoacyl-[acyl-carrier-protein] synthase II: fabF (RZ517_08475).
Step 2: Acetoacetyl-[acp] => (3R)-3-Hydroxybutanoyl-[acyl-carrier protein]. (3R)-3-Hydroxybutanoyl-[acyl-carrier protein] + NADP+ <=> Acetoacetyl-[acp] + NADPH + H+ (R04533, EC 1.1.1.100). Catalysed by 3-oxoacyl-[acyl-carrier protein] reductase: RZ517_04195, fabG (RZ517_04770), RZ517_11985.
Step 3: (3R)-3-Hydroxybutanoyl-[acyl-carrier protein] => But-2-enoyl-[acyl-carrier protein]. (3R)-3-Hydroxybutanoyl-[acyl-carrier protein] <=> But-2-enoyl-[acyl-carrier protein] + H2O (R04428, EC 4.2.1.59). Catalysed by 3-hydroxyacyl-[acyl-carrier protein] dehydratase / trans-2-decenoyl-[acyl-carrier protein] isomerase: fabA (RZ517_13220); 3-hydroxyacyl-[acyl-carrier-protein] dehydratase: fabZ (RZ517_09940).
Step 4: But-2-enoyl-[acyl-carrier protein] => Butyryl-[acp]. Butyryl-[acp] + NAD+ <=> But-2-enoyl-[acyl-carrier protein] + NADH + H+ (R04429, EC 1.3.1.9). Catalysed by enoyl-[acyl-carrier protein] reductase I: fabI (RZ517_11170), RZ517_13210. Alternatively: Butyryl-[acp] + NADP+ <=> But-2-enoyl-[acyl-carrier protein] + NADPH + H+ (R04430, EC 1.3.1.10). Catalysed by enoyl-[acyl-carrier protein] reductase I: fabI, RZ517_13210.
Step 5: Butyryl-[acp] + Malonyl-[acyl-carrier protein] => 3-Oxohexanoyl-[acp]. Butyryl-[acp] + Malonyl-[acyl-carrier protein] <=> 3-Oxohexanoyl-[acp] + CO2 + Acyl-carrier protein (R04952, EC 2.3.1.179, 2.3.1.41). Catalysed by 3-oxoacyl-[acyl-carrier-protein] synthase I: fabB; 3-oxoacyl-[acyl-carrier-protein] synthase II: fabF.
Step 6: 3-Oxohexanoyl-[acp] => (3R)-3-Hydroxyhexanoyl-[acyl-carrier protein]. (3R)-3-Hydroxyhexanoyl-[acyl-carrier protein] + NADP+ <=> 3-Oxohexanoyl-[acp] + NADPH + H+ (R04953, EC 1.1.1.100). Catalysed by 3-oxoacyl-[acyl-carrier protein] reductase: RZ517_04195, fabG, RZ517_11985.
Step 7: (3R)-3-Hydroxyhexanoyl-[acyl-carrier protein] => trans-Hex-2-enoyl-[acp]. (3R)-3-Hydroxyhexanoyl-[acyl-carrier protein] <=> trans-Hex-2-enoyl-[acp] + H2O (R04954, EC 4.2.1.59). Catalysed by 3-hydroxyacyl-[acyl-carrier protein] dehydratase / trans-2-decenoyl-[acyl-carrier protein] isomerase: fabA; 3-hydroxyacyl-[acyl-carrier-protein] dehydratase: fabZ.
Step 8: trans-Hex-2-enoyl-[acp] => Hexanoyl-[acp]. Hexanoyl-[acp] + NAD+ <=> trans-Hex-2-enoyl-[acp] + NADH + H+ (R04955, EC 1.3.1.9). Catalysed by enoyl-[acyl-carrier protein] reductase I: fabI, RZ517_13210. Alternatively: Hexanoyl-[acp] + NADP+ <=> trans-Hex-2-enoyl-[acp] + NADPH + H+ (R04956, EC 1.3.1.10). Catalysed by enoyl-[acyl-carrier protein] reductase I: fabI, RZ517_13210.
Step 9: Hexanoyl-[acp] + Malonyl-[acyl-carrier protein] => 3-Oxooctanoyl-[acp]. Hexanoyl-[acp] + Malonyl-[acyl-carrier protein] <=> 3-Oxooctanoyl-[acp] + CO2 + Acyl-carrier protein (R04957, EC 2.3.1.179, 2.3.1.41). Catalysed by 3-oxoacyl-[acyl-carrier-protein] synthase I: fabB; 3-oxoacyl-[acyl-carrier-protein] synthase II: fabF.
Step 10: 3-Oxooctanoyl-[acp] => (3R)-3-Hydroxyoctanoyl-[acyl-carrier protein]. (3R)-3-Hydroxyoctanoyl-[acyl-carrier protein] + NADP+ <=> 3-Oxooctanoyl-[acp] + NADPH + H+ (R04536, EC 1.1.1.100). Catalysed by 3-oxoacyl-[acyl-carrier protein] reductase: RZ517_04195, fabG, RZ517_11985.
Step 11: (3R)-3-Hydroxyoctanoyl-[acyl-carrier protein] => trans-Oct-2-enoyl-[acp]. (3R)-3-Hydroxyoctanoyl-[acyl-carrier protein] <=> trans-Oct-2-enoyl-[acp] + H2O (R04537, EC 4.2.1.59). Catalysed by 3-hydroxyacyl-[acyl-carrier protein] dehydratase / trans-2-decenoyl-[acyl-carrier protein] isomerase: fabA; 3-hydroxyacyl-[acyl-carrier-protein] dehydratase: fabZ.
Step 12: trans-Oct-2-enoyl-[acp] => Octanoyl-[acp]. Octanoyl-[acp] + NAD+ <=> trans-Oct-2-enoyl-[acp] + NADH + H+ (R04958, EC 1.3.1.9). Catalysed by enoyl-[acyl-carrier protein] reductase I: fabI, RZ517_13210. Alternatively: Octanoyl-[acp] + NADP+ <=> trans-Oct-2-enoyl-[acp] + NADPH + H+ (R04959, EC 1.3.1.10). Catalysed by enoyl-[acyl-carrier protein] reductase I: fabI, RZ517_13210.
Step 13: Octanoyl-[acp] + Malonyl-[acyl-carrier protein] => 3-Oxodecanoyl-[acp]. Octanoyl-[acp] + Malonyl-[acyl-carrier protein] <=> 3-Oxodecanoyl-[acp] + CO2 + Acyl-carrier protein (R04960, EC 2.3.1.179, 2.3.1.41). Catalysed by 3-oxoacyl-[acyl-carrier-protein] synthase I: fabB; 3-oxoacyl-[acyl-carrier-protein] synthase II: fabF.
Step 14: 3-Oxodecanoyl-[acp] => (3R)-3-Hydroxydecanoyl-[acyl-carrier protein]. (3R)-3-Hydroxydecanoyl-[acyl-carrier protein] + NADP+ <=> 3-Oxodecanoyl-[acp] + NADPH (R04534, EC 1.1.1.100). Catalysed by 3-oxoacyl-[acyl-carrier protein] reductase: RZ517_04195, fabG, RZ517_11985.
Step 15: (3R)-3-Hydroxydecanoyl-[acyl-carrier protein] => trans-Dec-2-enoyl-[acp]. (3R)-3-Hydroxydecanoyl-[acyl-carrier protein] <=> trans-Dec-2-enoyl-[acp] + H2O (R04535, EC 4.2.1.59). Catalysed by 3-hydroxyacyl-[acyl-carrier protein] dehydratase / trans-2-decenoyl-[acyl-carrier protein] isomerase: fabA; 3-hydroxyacyl-[acyl-carrier-protein] dehydratase: fabZ.
Step 16: trans-Dec-2-enoyl-[acp] => Decanoyl-[acp]. Decanoyl-[acp] + NAD+ <=> trans-Dec-2-enoyl-[acp] + NADH + H+ (R04961, EC 1.3.1.9). Catalysed by enoyl-[acyl-carrier protein] reductase I: fabI, RZ517_13210. Alternatively: Decanoyl-[acp] + NADP+ <=> trans-Dec-2-enoyl-[acp] + NADPH + H+ (R04962, EC 1.3.1.10). Catalysed by enoyl-[acyl-carrier protein] reductase I: fabI, RZ517_13210.
Step 17: Decanoyl-[acp] + Malonyl-[acyl-carrier protein] => 3-Oxododecanoyl-[acp]. Decanoyl-[acp] + Malonyl-[acyl-carrier protein] <=> 3-Oxododecanoyl-[acp] + CO2 + Acyl-carrier protein (R04963, EC 2.3.1.179, 2.3.1.41). Catalysed by 3-oxoacyl-[acyl-carrier-protein] synthase I: fabB; 3-oxoacyl-[acyl-carrier-protein] synthase II: fabF.
Step 18: 3-Oxododecanoyl-[acp] => (3R)-3-Hydroxydodecanoyl-[acyl-carrier protein]. (3R)-3-Hydroxydodecanoyl-[acyl-carrier protein] + NADP+ <=> 3-Oxododecanoyl-[acp] + NADPH + H+ (R04964, EC 1.1.1.100). Catalysed by 3-oxoacyl-[acyl-carrier protein] reductase: RZ517_04195, fabG, RZ517_11985.
Step 19: (3R)-3-Hydroxydodecanoyl-[acyl-carrier protein] => trans-Dodec-2-enoyl-[acp]. (3R)-3-Hydroxydodecanoyl-[acyl-carrier protein] <=> trans-Dodec-2-enoyl-[acp] + H2O (R04965, EC 4.2.1.59). Catalysed by 3-hydroxyacyl-[acyl-carrier protein] dehydratase / trans-2-decenoyl-[acyl-carrier protein] isomerase: fabA; 3-hydroxyacyl-[acyl-carrier-protein] dehydratase: fabZ.
Step 20: trans-Dodec-2-enoyl-[acp] => Dodecanoyl-[acyl-carrier protein]. Dodecanoyl-[acyl-carrier protein] + NAD+ <=> trans-Dodec-2-enoyl-[acp] + NADH + H+ (R04724, EC 1.3.1.9). Catalysed by enoyl-[acyl-carrier protein] reductase I: fabI, RZ517_13210. Alternatively: Dodecanoyl-[acyl-carrier protein] + NADP+ <=> trans-Dodec-2-enoyl-[acp] + NADPH + H+ (R04725, EC 1.3.1.10). Catalysed by enoyl-[acyl-carrier protein] reductase I: fabI, RZ517_13210.
Step 21: Dodecanoyl-[acyl-carrier protein] + Malonyl-[acyl-carrier protein] => 3-Oxotetradecanoyl-[acp]. Dodecanoyl-[acyl-carrier protein] + Malonyl-[acyl-carrier protein] <=> 3-Oxotetradecanoyl-[acp] + CO2 + Acyl-carrier protein (R04726, EC 2.3.1.179, 2.3.1.41). Catalysed by 3-oxoacyl-[acyl-carrier-protein] synthase I: fabB; 3-oxoacyl-[acyl-carrier-protein] synthase II: fabF.
Step 22: 3-Oxotetradecanoyl-[acp] => (3R)-3-Hydroxytetradecanoyl-[acyl-carrier protein]. (3R)-3-Hydroxytetradecanoyl-[acyl-carrier protein] + NADP+ <=> 3-Oxotetradecanoyl-[acp] + NADPH + H+ (R04566, EC 1.1.1.100). Catalysed by 3-oxoacyl-[acyl-carrier protein] reductase: RZ517_04195, fabG, RZ517_11985.
Step 23: (3R)-3-Hydroxytetradecanoyl-[acyl-carrier protein] => trans-Tetradec-2-enoyl-[acp]. (3R)-3-Hydroxytetradecanoyl-[acyl-carrier protein] <=> trans-Tetradec-2-enoyl-[acp] + H2O (R04568, EC 4.2.1.59). Catalysed by 3-hydroxyacyl-[acyl-carrier protein] dehydratase / trans-2-decenoyl-[acyl-carrier protein] isomerase: fabA; 3-hydroxyacyl-[acyl-carrier-protein] dehydratase: fabZ.
Step 24: trans-Tetradec-2-enoyl-[acp] => Tetradecanoyl-[acp]. Tetradecanoyl-[acp] + NAD+ <=> trans-Tetradec-2-enoyl-[acp] + NADH + H+ (R04966, EC 1.3.1.9). Catalysed by enoyl-[acyl-carrier protein] reductase I: fabI, RZ517_13210. Alternatively: Tetradecanoyl-[acp] + NADP+ <=> trans-Tetradec-2-enoyl-[acp] + NADPH + H+ (R04967, EC 1.3.1.10). Catalysed by enoyl-[acyl-carrier protein] reductase I: fabI, RZ517_13210.
Step 25: Tetradecanoyl-[acp] + Malonyl-[acyl-carrier protein] => 3-Oxohexadecanoyl-[acp]. Tetradecanoyl-[acp] + Malonyl-[acyl-carrier protein] <=> 3-Oxohexadecanoyl-[acp] + CO2 + Acyl-carrier protein (R04968, EC 2.3.1.179, 2.3.1.41). Catalysed by 3-oxoacyl-[acyl-carrier-protein] synthase I: fabB; 3-oxoacyl-[acyl-carrier-protein] synthase II: fabF.
Step 26: 3-Oxohexadecanoyl-[acp] => (3R)-3-Hydroxypalmitoyl-[acyl-carrier protein]. (3R)-3-Hydroxypalmitoyl-[acyl-carrier protein] + NADP+ <=> 3-Oxohexadecanoyl-[acp] + NADPH + H+ (R04543, EC 1.1.1.100). Catalysed by 3-oxoacyl-[acyl-carrier protein] reductase: RZ517_04195, fabG, RZ517_11985.
Step 27: (3R)-3-Hydroxypalmitoyl-[acyl-carrier protein] => trans-Hexadec-2-enoyl-[acp]. (3R)-3-Hydroxypalmitoyl-[acyl-carrier protein] <=> trans-Hexadec-2-enoyl-[acp] + H2O (R04544, EC 4.2.1.59). Catalysed by 3-hydroxyacyl-[acyl-carrier protein] dehydratase / trans-2-decenoyl-[acyl-carrier protein] isomerase: fabA; 3-hydroxyacyl-[acyl-carrier-protein] dehydratase: fabZ.
Step 28: trans-Hexadec-2-enoyl-[acp] => Hexadecanoyl-[acp]. Hexadecanoyl-[acp] + NAD+ <=> trans-Hexadec-2-enoyl-[acp] + NADH + H+ (R04969, EC 1.3.1.9). Catalysed by enoyl-[acyl-carrier protein] reductase I: fabI, RZ517_13210. Alternatively: Hexadecanoyl-[acp] + NADP+ <=> trans-Hexadec-2-enoyl-[acp] + NADPH + H+ (R04970, EC 1.3.1.10). Catalysed by enoyl-[acyl-carrier protein] reductase I: fabI, RZ517_13210.

## Reaction sequence 2
Step 1: Palmitoyl-CoA => trans-Hexadec-2-enoyl-CoA. Palmitoyl-CoA + FAD <=> trans-Hexadec-2-enoyl-CoA + FADH2 (R01279, EC 1.3.8.7, 1.3.8.8). Catalysed by acyl-CoA dehydrogenase: RZ517_04995, RZ517_05360, RZ517_07280; long-chain-acyl-CoA dehydrogenase: RZ517_14310.
Step 2: trans-Hexadec-2-enoyl-CoA <=> (S)-3-Hydroxyhexadecanoyl-CoA. (S)-3-Hydroxyhexadecanoyl-CoA <=> trans-Hexadec-2-enoyl-CoA + H2O (R04738, EC 4.2.1.17). Catalysed by 3-hydroxyacyl-CoA dehydrogenase / enoyl-CoA hydratase / 3-hydroxybutyryl-CoA epimerase: RZ517_14330.
Step 3: (S)-3-Hydroxyhexadecanoyl-CoA <=> 3-Oxopalmitoyl-CoA. (S)-3-Hydroxyhexadecanoyl-CoA + NAD+ <=> 3-Oxopalmitoyl-CoA + NADH + H+ (R04737, EC 1.1.1.35). Catalysed by 3-hydroxyacyl-CoA dehydrogenase / enoyl-CoA hydratase / 3-hydroxybutyryl-CoA epimerase: RZ517_14330; 3-hydroxyacyl-CoA dehydrogenase: RZ517_07700, RZ517_11275.
Step 4: 3-Oxopalmitoyl-CoA <=> Tetradecanoyl-CoA + Acetyl-CoA. Tetradecanoyl-CoA + Acetyl-CoA <=> CoA + 3-Oxopalmitoyl-CoA (R03991, EC 2.3.1.16). Catalysed by acetyl-CoA acyltransferase: RZ517_11270.
Step 5: Tetradecanoyl-CoA => trans-Tetradec-2-enoyl-CoA. Tetradecanoyl-CoA + FAD <=> trans-Tetradec-2-enoyl-CoA + FADH2 (R03990, EC 1.3.8.7, 1.3.8.8). Catalysed by acyl-CoA dehydrogenase: RZ517_04995, RZ517_05360, RZ517_07280; long-chain-acyl-CoA dehydrogenase: RZ517_14310.
Step 6: trans-Tetradec-2-enoyl-CoA <=> (S)-3-Hydroxytetradecanoyl-CoA. (S)-3-Hydroxytetradecanoyl-CoA <=> trans-Tetradec-2-enoyl-CoA + H2O (R04740, EC 4.2.1.17). Catalysed by 3-hydroxyacyl-CoA dehydrogenase / enoyl-CoA hydratase / 3-hydroxybutyryl-CoA epimerase: RZ517_14330.
Step 7: (S)-3-Hydroxytetradecanoyl-CoA <=> 3-Oxotetradecanoyl-CoA. (S)-3-Hydroxytetradecanoyl-CoA + NAD+ <=> 3-Oxotetradecanoyl-CoA + NADH (R04739, EC 1.1.1.35). Catalysed by 3-hydroxyacyl-CoA dehydrogenase / enoyl-CoA hydratase / 3-hydroxybutyryl-CoA epimerase: RZ517_14330; 3-hydroxyacyl-CoA dehydrogenase: RZ517_07700, RZ517_11275.
Step 8: 3-Oxotetradecanoyl-CoA <=> Lauroyl-CoA + Acetyl-CoA. Lauroyl-CoA + Acetyl-CoA <=> CoA + 3-Oxotetradecanoyl-CoA (R03858, EC 2.3.1.16). Catalysed by acetyl-CoA acyltransferase: RZ517_11270.
Step 9: Lauroyl-CoA => 2-trans-Dodecenoyl-CoA. Lauroyl-CoA + FAD <=> 2-trans-Dodecenoyl-CoA + FADH2 (R03857, EC 1.3.8.7, 1.3.8.8). Catalysed by acyl-CoA dehydrogenase: RZ517_04995, RZ517_05360, RZ517_07280; long-chain-acyl-CoA dehydrogenase: RZ517_14310.
Step 10: 2-trans-Dodecenoyl-CoA <=> (S)-3-Hydroxydodecanoyl-CoA. (S)-3-Hydroxydodecanoyl-CoA <=> 2-trans-Dodecenoyl-CoA + H2O (R04170, EC 4.2.1.17). Catalysed by 3-hydroxyacyl-CoA dehydrogenase / enoyl-CoA hydratase / 3-hydroxybutyryl-CoA epimerase: RZ517_14330.
Step 11: (S)-3-Hydroxydodecanoyl-CoA <=> 3-Oxododecanoyl-CoA. (S)-3-Hydroxydodecanoyl-CoA + NAD+ <=> 3-Oxododecanoyl-CoA + NADH + H+ (R04741, EC 1.1.1.35). Catalysed by 3-hydroxyacyl-CoA dehydrogenase / enoyl-CoA hydratase / 3-hydroxybutyryl-CoA epimerase: RZ517_14330; 3-hydroxyacyl-CoA dehydrogenase: RZ517_07700, RZ517_11275.
Step 12: 3-Oxododecanoyl-CoA <=> Decanoyl-CoA + Acetyl-CoA. Decanoyl-CoA + Acetyl-CoA <=> CoA + 3-Oxododecanoyl-CoA (R04742, EC 2.3.1.16). Catalysed by acetyl-CoA acyltransferase: RZ517_11270.
Step 13: Decanoyl-CoA => trans-Dec-2-enoyl-CoA. Decanoyl-CoA + FAD <=> trans-Dec-2-enoyl-CoA + FADH2 (R04754, EC 1.3.8.7, 1.3.8.8). Catalysed by acyl-CoA dehydrogenase: RZ517_04995, RZ517_05360, RZ517_07280; long-chain-acyl-CoA dehydrogenase: RZ517_14310.
Step 14: trans-Dec-2-enoyl-CoA <=> (S)-Hydroxydecanoyl-CoA. (S)-Hydroxydecanoyl-CoA <=> trans-Dec-2-enoyl-CoA + H2O (R04744, EC 4.2.1.17). Catalysed by 3-hydroxyacyl-CoA dehydrogenase / enoyl-CoA hydratase / 3-hydroxybutyryl-CoA epimerase: RZ517_14330.
Step 15: (S)-Hydroxydecanoyl-CoA <=> 3-Oxodecanoyl-CoA. (S)-Hydroxydecanoyl-CoA + NAD+ <=> 3-Oxodecanoyl-CoA + NADH + H+ (R04743, EC 1.1.1.35). Catalysed by 3-hydroxyacyl-CoA dehydrogenase: RZ517_07700, RZ517_11275.
Step 16: 3-Oxodecanoyl-CoA <=> Octanoyl-CoA + Acetyl-CoA. Octanoyl-CoA + Acetyl-CoA <=> CoA + 3-Oxodecanoyl-CoA (R03778, EC 2.3.1.16). Catalysed by acetyl-CoA acyltransferase: RZ517_11270.
Step 17: Octanoyl-CoA => trans-Oct-2-enoyl-CoA. Octanoyl-CoA + FAD <=> trans-Oct-2-enoyl-CoA + FADH2 (R03777, EC 1.3.8.7, 1.3.8.8). Catalysed by acyl-CoA dehydrogenase: RZ517_04995, RZ517_05360, RZ517_07280; long-chain-acyl-CoA dehydrogenase: RZ517_14310.
Step 18: trans-Oct-2-enoyl-CoA <=> (S)-3-Hydroxyoctanoyl-CoA. (S)-3-Hydroxyoctanoyl-CoA <=> trans-Oct-2-enoyl-CoA + H2O (R04746, EC 4.2.1.17). Catalysed by 3-hydroxyacyl-CoA dehydrogenase / enoyl-CoA hydratase / 3-hydroxybutyryl-CoA epimerase: RZ517_14330.
Step 19: (S)-3-Hydroxyoctanoyl-CoA <=> 3-Oxooctanoyl-CoA. (S)-3-Hydroxyoctanoyl-CoA + NAD+ <=> 3-Oxooctanoyl-CoA + NADH + H+ (R04745, EC 1.1.1.35). Catalysed by 3-hydroxyacyl-CoA dehydrogenase / enoyl-CoA hydratase / 3-hydroxybutyryl-CoA epimerase: RZ517_14330; 3-hydroxyacyl-CoA dehydrogenase: RZ517_07700, RZ517_11275.
Step 20: 3-Oxooctanoyl-CoA <=> Hexanoyl-CoA + Acetyl-CoA. Hexanoyl-CoA + Acetyl-CoA <=> CoA + 3-Oxooctanoyl-CoA (R04747, EC 2.3.1.16). Catalysed by acetyl-CoA acyltransferase: RZ517_11270.
Step 21: Hexanoyl-CoA => trans-Hex-2-enoyl-CoA. Hexanoyl-CoA + FAD <=> trans-Hex-2-enoyl-CoA + FADH2 (R04751, EC 1.3.8.7, 1.3.8.8). Catalysed by acyl-CoA dehydrogenase: RZ517_04995, RZ517_05360, RZ517_07280; long-chain-acyl-CoA dehydrogenase: RZ517_14310.
Step 22: trans-Hex-2-enoyl-CoA <=> (S)-Hydroxyhexanoyl-CoA. (S)-Hydroxyhexanoyl-CoA <=> trans-Hex-2-enoyl-CoA + H2O (R04749, EC 4.2.1.17). Catalysed by 3-hydroxyacyl-CoA dehydrogenase / enoyl-CoA hydratase / 3-hydroxybutyryl-CoA epimerase: RZ517_14330.
Step 23: (S)-Hydroxyhexanoyl-CoA <=> 3-Oxohexanoyl-CoA. (S)-Hydroxyhexanoyl-CoA + NAD+ <=> 3-Oxohexanoyl-CoA + NADH + H+ (R04748, EC 1.1.1.35). Catalysed by 3-hydroxyacyl-CoA dehydrogenase / enoyl-CoA hydratase / 3-hydroxybutyryl-CoA epimerase: RZ517_14330; 3-hydroxyacyl-CoA dehydrogenase: RZ517_07700, RZ517_11275.
Step 24: 3-Oxohexanoyl-CoA <=> Butanoyl-CoA + Acetyl-CoA. Acetyl-CoA + Butanoyl-CoA <=> CoA + 3-Oxohexanoyl-CoA (R01177, EC 2.3.1.16, 2.3.1.9). Catalysed by acetyl-CoA C-acetyltransferase: RZ517_03580, RZ517_14320, RZ517_16215, RZ517_16785; acetyl-CoA acyltransferase: RZ517_11270.
Step 25: Butanoyl-CoA <=> Crotonoyl-CoA. Butanoyl-CoA + FAD <=> FADH2 + Crotonoyl-CoA (R01175, EC 1.3.8.7). Catalysed by acyl-CoA dehydrogenase: RZ517_04995, RZ517_05360, RZ517_07280.
Step 26: Crotonoyl-CoA <=> (S)-3-Hydroxybutanoyl-CoA. (S)-3-Hydroxybutanoyl-CoA <=> Crotonoyl-CoA + H2O (R03026, EC 4.2.1.17). Catalysed by 3-hydroxyacyl-CoA dehydrogenase / enoyl-CoA hydratase / 3-hydroxybutyryl-CoA epimerase: RZ517_14330.
Step 27: (S)-3-Hydroxybutanoyl-CoA <=> Acetoacetyl-CoA. (S)-3-Hydroxybutanoyl-CoA + NAD+ <=> Acetoacetyl-CoA + NADH + H+ (R01975, EC 1.1.1.35). Catalysed by 3-hydroxyacyl-CoA dehydrogenase / enoyl-CoA hydratase / 3-hydroxybutyryl-CoA epimerase: RZ517_14330; 3-hydroxyacyl-CoA dehydrogenase: RZ517_07700, RZ517_11275.
Step 28: Acetoacetyl-CoA <=> Acetyl-CoA. 2 Acetyl-CoA <=> CoA + Acetoacetyl-CoA (R00238, EC 2.3.1.16, 2.3.1.9). Catalysed by acetyl-CoA C-acetyltransferase: RZ517_03580, RZ517_14320, RZ517_16215, RZ517_16785; acetyl-CoA acyltransferase: RZ517_11270.

## Reaction sequence 3 (genes listed for only part of it)
Step 1: Acetyl-CoA => Malonyl-CoA. ATP + Acetyl-CoA + HCO3- <=> ADP + Orthophosphate + Malonyl-CoA (R00742, EC 6.4.1.2). Catalysed by acetyl-CoA carboxylase carboxyl transferase subunit alpha: RZ517_17735; acetyl-CoA carboxylase carboxyl transferase subunit beta: accD (RZ517_03435); acetyl-CoA carboxylase biotin carboxyl carrier protein: accB (RZ517_12885).
Step 2: Malonyl-CoA => Malonyl-[acyl-carrier protein]. Malonyl-CoA + Acyl-carrier protein <=> CoA + Malonyl-[acyl-carrier protein] (R01626, EC 2.3.1.39). Catalysed by [acyl-carrier-protein] S-malonyltransferase: fabD (RZ517_04765).
Step 3: From the substrate of step 1: Acetyl-CoA => Acetyl-[acyl-carrier protein]. Reaction R01624.
Step 4: Acetyl-[acyl-carrier protein] + Malonyl-[acyl-carrier protein] => Acetoacetyl-[acp]. Reaction R04355 (fabB, fabF), as in step 1 of reaction sequence 1.
- Alternative to steps 3-4: Acetyl-CoA + Malonyl-[acyl-carrier protein] => Acetoacetyl-[acp]. Acetyl-CoA + Malonyl-[acyl-carrier protein] <=> Acetoacetyl-[acp] + CoA + CO2 (R10707, EC 2.3.1.180). Catalysed by 3-oxoacyl-[acyl-carrier-protein] synthase III: RZ517_10665.

## Further reactions
- Hexadecanoic acid => Palmitoyl-CoA. ATP + Hexadecanoic acid + CoA <=> AMP + Palmitoyl-CoA + Diphosphate (R01280, EC 6.2.1.3). Catalysed by long-chain-fatty-acid---CoA ligase: RZ517_12880, RZ517_17510.
- Hexadecanoyl-[acp] => 3-Oxostearoyl-[acp]. Hexadecanoyl-[acp] + Malonyl-[acyl-carrier protein] <=> 3-Oxostearoyl-[acp] + Acyl-carrier protein + CO2 (R07762, EC 2.3.1.179, 2.3.1.41). Catalysed by 3-oxoacyl-[acyl-carrier-protein] synthase I: fabB; 3-oxoacyl-[acyl-carrier-protein] synthase II: fabF.
- 3-Oxostearoyl-[acp] => (3R)-3-Hydroxyoctadecanoyl-[acyl-carrier protein]. 3-Oxostearoyl-[acp] + NADPH + H+ <=> (3R)-3-Hydroxyoctadecanoyl-[acyl-carrier protein] + NADP+ (R07763, EC 1.1.1.100). Catalysed by 3-oxoacyl-[acyl-carrier protein] reductase: RZ517_04195, fabG, RZ517_11985.
- (3R)-3-Hydroxyoctadecanoyl-[acyl-carrier protein] => (2E)-Octadecenoyl-[acp]. (3R)-3-Hydroxyoctadecanoyl-[acyl-carrier protein] <=> (2E)-Octadecenoyl-[acp] + H2O (R07764, EC 2.3.1.-, 4.2.1.-). Catalysed by 3-hydroxyacyl-[acyl-carrier-protein] dehydratase: fabZ.
- (2E)-Octadecenoyl-[acp] => Octadecanoyl-[acyl-carrier protein]. (2E)-Octadecenoyl-[acp] + NADH + H+ <=> Octadecanoyl-[acyl-carrier protein] + NAD+ (R07765, EC 1.3.1.9). Catalysed by enoyl-[acyl-carrier protein] reductase I: fabI, RZ517_13210.

The pathway described above: Fatty acid metabolism - Roseovarius phycicola
KEGG pathway rphc01212
Class: Pathway map

## Modules complete in this genome
- beta-Oxidation, acyl-CoA synthesis (M00086)
- Fatty acid biosynthesis, elongation (M00083)
- beta-Oxidation (M00087)
